One subsystem of Path2Models BMID000000140776, a genome-scale metabolic model of Lactobacillus acidophilus (strain 30SC): 10 reactions and 7 genes.
The model assigns no subsystems; reactions are grouped by the KEGG pathway of their KEGG reaction, so a group may be only a fragment of its pathway. Arrows are two-way because the pipeline did not curate directions.

1. Biotinyl-5'-AMP:apo-[carboxylase] ligase (AMP-forming), EC 6.3.4.10, 6.3.4.11, 6.3.4.15, 6.3.4.9
   H(+) + AMP + Holo-[carboxylase] <-> biotinyl-5'-AMP + Apo-[carboxylase]  (intracellular)
   Genes: LAC30SC_08700

2. biotin:CoA ligase (AMP-forming), EC 6.2.1.11, 6.3.4.10, 6.3.4.11, 6.3.4.15, 6.3.4.9
   H(+) + ATP + biotin <-> diphosphate(3-) + biotinyl-5'-AMP  (intracellular)
   Genes: LAC30SC_08700

3. 3-hydroxyglutaryl-[acp]-methyl-ester:NADP+ oxidoreductase, EC 1.1.1.100
   H(+) + NADPH + 3-Ketoglutaryl-[acp] methyl ester <-> NADP(+) + 3-Hydroxyglutaryl-[acp] methyl ester  (intracellular)
   Genes: LAC30SC_03315 or LAC30SC_08740

4. 3-hydroxyglutaryl-[acp]-methyl-ester hydro-lyase, EC 4.2.1.59
   H2O + Enoylglutaryl-[acp] methyl ester <-> 3-Hydroxyglutaryl-[acp] methyl ester  (intracellular)
   Genes: LAC30SC_08725 or LAC30SC_08760

5. glutaryl-[acp]-methyl-ester:NADP+ oxidoreductase, EC 1.3.1.10
   H(+) + NADPH + Enoylglutaryl-[acp] methyl ester <-> NADP(+) + Glutaryl-[acp] methyl ester  (intracellular)
   Genes: LAC30SC_08705

6. glutaryl-[acp]-methyl-ester:malonyl-[acyl-carrier protein] C-acyltransferase (decarboxylating), EC 2.3.1.179, 2.3.1.41
   CO(2) + holo-[acyl-carrier protein] + 3-Ketopimeloyl-[acp] methyl ester <-> carboxyacetyl-[acyl-carrier protein] + Glutaryl-[acp] methyl ester  (intracellular)
   Genes: LAC30SC_08735

7. malonyl-[acyl-carrier protein]-methyl-ester:malonyl-[acyl-carrier protein] C-acyltransferase, EC 2.3.1.179, 2.3.1.41
   CO(2) + holo-[acyl-carrier protein] + 3-Ketoglutaryl-[acp] methyl ester <-> carboxyacetyl-[acyl-carrier protein] + Malonyl-[acp] methyl ester  (intracellular)
   Genes: LAC30SC_08735

8. 3-hydroxypimeloyl-[acp]-methyl-ester:NADP+ oxidoreductase, EC 1.1.1.100
   H(+) + NADPH + 3-Ketopimeloyl-[acp] methyl ester <-> NADP(+) + 3-Hydroxypimeloyl-[acp] methyl ester  (intracellular)
   Genes: LAC30SC_03315 or LAC30SC_08740

9. 3-hydroxypimeloyl-[acp]-methyl-ester hydro-lyase, EC 4.2.1.59
   H2O + Enoylpimeloyl-[acp] methyl ester <-> 3-Hydroxypimeloyl-[acp] methyl ester  (intracellular)
   Genes: LAC30SC_08725 or LAC30SC_08760

10. pimelyl-[acyl-carrier protein]-methyl-ester:NADP+ oxidoreductase, EC 1.3.1.10
   H(+) + NADPH + Enoylpimeloyl-[acp] methyl ester <-> Pimelyl-[acyl-carrier protein] methyl ester + NADP(+)  (intracellular)
   Genes: LAC30SC_08705

Subsystem: Biotin metabolism